Cardiolipin Biosynthesis CL(10:0/a-15:0/22:0/22:0) (SMP0179704)

Organism: Homo sapiens
Category: Metabolic

Reactions among these elements:
1. Dihydroxyacetone phosphate + NADH => Glycerol 3-phosphate + NAD; enzyme: Glycerol-3-phosphate dehydrogenase [NAD(+)], cytoplasmic (GPD1)
2. Decanoyl-CoA + Glycerol 3-phosphate => Coenzyme A + LysoPA(10:0/0:0); enzyme: Glycerol-3-phosphate acyltransferase (GPAM), glycerol-3-phosphate acyltransferase
3. LysoPA(10:0/0:0) + Anteisopentadecanoyl-CoA => Coenzyme A + PA(10:0/a-15:0); enzyme: 1-Acyl-sn-glycerol-3-phosphate acyltransferase epsilon

Proteins:
Glycerol-3-phosphate dehydrogenase [NAD(+)], cytoplasmic (GPD1, P21695); 1-Acyl-sn-glycerol-3-phosphate acyltransferase epsilon (AGPAT5, Q9NUQ2); Phosphatidate cytidylyltransferase 2 (CDS2, O95674); CDP-diacylglycerol--glycerol-3-phosphate 3-phosphatidyltransferase, mitochondrial (PGS1, Q32NB8); Phosphatidylglycerophosphatase and protein-tyrosine phosphatase 1 (PTPMT1, Q8WUK0); Cardiolipin synthase (CRLS1, Q9UJA2); Glycerol-3-phosphate acyltransferase

Genes in the diagram:
GPAM

Metabolites:
Anteisopentadecanoyl-CoA; CDP-DG(22:0/22:0); Coenzyme A; Cytidine monophosphate; Cytidine triphosphate; Decanoyl-CoA; Dihydroxyacetone phosphate; Glycerol 3-phosphate; Hydrogen Ion; LysoPA(10:0/0:0); NAD; NADH; PA(10:0/a-15:0); PG(16:0/16:0); Phosphate; Pyrophosphate; Water

Summary:
Cardiolipin (CL) is an important component of the inner mitochondrial membrane where it constitutes about 20% of the total lipid composition. It is essential for the optimal function of numerous enzymes that are involved in mitochondrial energy metabolism (Wikipedia). Cardiolipin biosynthesis occurs mainly in the mitochondria, but there also exists an alternative synthesis route for CDP-diacylglycerol that takes place in the endoplasmic reticulum. This second route may supplement this pathway. All membrane-localized enzymes are coloured dark green in the image. First, dihydroxyacetone phosphate (or glycerone phosphate) from glycolysis is used by the cytosolic enzyme glycerol-3-phosphate dehydrogenase [NAD(+)] to synthesize sn-glycerol 3-phosphate. Second, the mitochondrial outer membrane enzyme glycerol-3-phosphate acyltransferase esterifies an acyl-group to the sn-1 position of sn-glycerol 3-phosphate to form 1-acyl-sn-glycerol 3-phosphate (lysophosphatidic acid or LPA). Third, the enzyme 1-acyl-sn-glycerol-3-phosphate acyltransferase converts LPA into phosphatidic acid (PA or 1,2-diacyl-sn-glycerol 3-phosphate) by esterifying an acyl-group to the sn-2 position of the glycerol backbone. PA is then transferred to the inner mitochondrial membrane to continue cardiolipin synthesis. Fourth, magnesium-dependent phosphatidate cytidylyltransferase catalyzes the conversion of PA into CDP-diacylglycerol. Fifth, CDP-diacylglycerol--glycerol-3-phosphate 3-phosphatidyltransferase synthesizes phosphatidylglycerophosphate (PGP). Sixth, phosphatidylglycerophosphatase and protein-tyrosine phosphatase dephosphorylates PGP to form phosphatidylglycerol (PG). Last, cardiolipin synthase catalyzes the synthesis of cardiolipin by transferring a phosphatidyl group from a second CDP-diacylglycerol to PG. It requires a divalent metal cation cofactor.

References:
PMID 16678169, PMID 21173190, PMID 22409430, PMID 16460752, PMID 24549054, PMID 7772607, PMID 14702039, PMID 17974005